Cardiolipin Biosynthesis CL(i-14:0/i-17:0/i-12:0/a-25:0) (SMP0063341, PW064300)

Organism: Homo sapiens
Category: Disease

Summary
Cardiolipin (CL) is an important component of the inner mitochondrial membrane where it constitutes about 20% of the total lipid composition. It is essential for the optimal function of numerous enzymes that are involved in mitochondrial energy metabolism. (Wikipedia) Cardiolipin biosynthesis occurs mainly in the mitochondria, but there also exists an alternative synthesis route for CDP-diacylglycerol that takes place in the endoplasmic reticulum. This second route may supplement this pathway. All membrane-localized enzymes are coloured dark green in the image. First, dihydroxyacetone phosphate (or glycerone phosphate) from glycolysis is used by the cytosolic enzyme glycerol-3-phosphate dehydrogenase [NAD(+)] to synthesize sn-glycerol 3-phosphate. Second, the mitochondrial outer membrane enzyme glycerol-3-phosphate acyltransferase esterifies an acyl-group to the sn-1 position of sn-glycerol 3-phosphate to form 1-acyl-sn-glycerol 3-phosphate (lysophosphatidic acid or LPA). Third, the enzyme 1-acyl-sn-glycerol-3-phosphate acyltransferase converts LPA into phosphatidic acid (PA or 1,2-diacyl-sn-glycerol 3-phosphate) by esterifying an acyl-group to the sn-2 position of the glycerol backbone. PA is then transferred to the inner mitochondrial membrane to continue cardiolipin synthesis. Fourth, magnesium-dependent phosphatidate cytidylyltransferase catalyzes the conversion of PA into CDP-diacylglycerol. Fifth, CDP-diacylglycerol--glycerol-3-phosphate 3-phosphatidyltransferase synthesizes phosphatidylglycerophosphate (PGP). Sixth, phosphatidylglycerophosphatase and protein-tyrosine phosphatase dephosphorylates PGP to form phosphatidylglycerol (PG). Last, cardiolipin synthase catalyzes the synthesis of cardiolipin by transferring a phosphatidyl group from a second CDP-diacylglycerol to PG. It requires a divalent metal cation cofactor. Newly synthesized cardiolipins undergo remodeling, a process carried out by the enzyme tafazzin. A mutated tafazzin gene disrupts this post-synthetic remodeling and causes Barth syndrome (BTHS), an X-linked human disease (PMID: 16973164). BTHS patients seem to lack acyl specificity and consequently, many potential cardiolipin species can exist (PMID: 16226238).

Reactions
1. NADH + Dihydroxyacetone phosphate + Hydrogen Ion => NAD + Glycerol 3-phosphate; enzyme: Glycerol-3-phosphate dehydrogenase [NAD(+)], cytoplasmic (GPD1)
2. Isotetradecanoyl-CoA + Glycerol 3-phosphate => Coenzyme A + LPA(i-14:0/0:0); enzyme: Glycerol-3-phosphate acyltransferase 1, mitochondrial (GPAM)
3. LPA(i-14:0/0:0) + Isoheptadecanoyl-CoA => Coenzyme A + PA(i-14:0/i-17:0); enzyme: 1-acyl-sn-glycerol-3-phosphate acyltransferase epsilon (AGPAT5)
4. Cytidine triphosphate + PA(i-14:0/i-17:0) => CDP-DG(i-14:0/i-17:0) + Pyrophosphate; enzyme: Phosphatidate cytidylyltransferase 2 (CDS2); EC 2.7.7.41
5. CDP-DG(i-14:0/i-17:0) + Glycerol 3-phosphate => Cytidine monophosphate + PGP(i-14:0/i-17:0); enzyme: CDP-diacylglycerol--glycerol-3-phosphate 3-phosphatidyltransferase, mitochondrial (PGS1); EC 2.7.8.5
6. PGP(i-14:0/i-17:0) + Water => PG(i-14:0/i-17:0) + Phosphate; enzyme: Phosphatidylglycerophosphatase and protein-tyrosine phosphatase 1 (PTPMT1)
7. PG(i-14:0/i-17:0) + CDP-DG(i-12:0/a-25:0) => Cytidine monophosphate + CL(i-14:0/i-17:0/i-12:0/a-25:0); enzyme: Cardiolipin synthase (CRLS1)

Linked pathways
Glycolysis via Dihydroxyacetone phosphate

Proteins
Phosphatidate cytidylyltransferase 2 (CDS2, O95674); Cardiolipin synthase (CRLS1, Q9UJA2); CDP-diacylglycerol--glycerol-3-phosphate 3-phosphatidyltransferase, mitochondrial (PGS1, Q32NB8); Glycerol-3-phosphate acyltransferase 1, mitochondrial (GPAM, Q9HCL2); Glycerol-3-phosphate dehydrogenase [NAD(+)], cytoplasmic (GPD1, P21695); Phosphatidylglycerophosphatase and protein-tyrosine phosphatase 1 (PTPMT1, Q8WUK0); 1-acyl-sn-glycerol-3-phosphate acyltransferase epsilon (AGPAT5, Q9NUQ2)

Metabolites
CDP-DG(i-12:0/a-25:0); CDP-DG(i-14:0/i-17:0); CL(i-14:0/i-17:0/i-12:0/a-25:0); Coenzyme A; Cytidine monophosphate; Cytidine triphosphate; Dihydroxyacetone phosphate; Glycerol 3-phosphate; Hydrogen Ion; Isoheptadecanoyl-CoA; Isotetradecanoyl-CoA; LPA(i-14:0/0:0); NAD; NADH; PA(i-14:0/i-17:0); PG(i-14:0/i-17:0); PGP(i-14:0/i-17:0); Phosphate; Pyrophosphate; Water

References
PMID 16678169, PMID 21173190, PMID 22409430, PMID 18238778, PMID 16460752, PMID 24549054, PMID 7772607, PMID 14702039, PMID 17974005